One subsystem of AGORA2 Bacteroides thetaiotaomicron CL09T03C10, a genome-scale metabolic model of Bacteroides thetaiotaomicron CL09T03C10, version 2.01: 7 reactions and 2 genes.

- ATP + Cobinamide + H+ <=> Adenosyl cobinamide + triphosphate(5-) in the cytosol. Cobinamide adenyltransferase (EC 2.5.1.17), no gene assigned.
- Adenosyl cobinamide + ATP => Adenosyl cobinamide phosphate + ADP + H+ in the cytosol. Adenosyl cobinamide kinase (EC 2.7.1.156), no gene assigned.
- Adenosyl cobinamide phosphate + GTP + H+ => Adenosine-GDP-cobinamide + Diphosphate in the cytosol. Adenosyl cobinamide phosphate guanyltransferase (EC 2.7.1.156), no gene assigned.
- Adenosine-GDP-cobinamide + N1-(alpha-D-ribosyl)-5,6-dimethylbenzimidazole => Adenosylcobalamin + GMP + H+ in the cytosol. Adenosylcobalamin 5-phosphate synthase (EC 3.1.3.73), no gene assigned.
- 2 S-Adenosyl-L-methionine + Coproporphyrinogen III => 2 CO2 + 2 5-Deoxyadenosine + 2 L-methionine + Protoporphyrinogen IX in the cytosol. Oxygen Independent coproporphyrinogen-III oxidase (EC 1.3.99.22), no gene assigned.
- ATP + Cob(I)yrinate a,c diamide + H+ => Adenosyl cobyrinate diamide + triphosphate(5-) in the cytosol. cob(I)yrinic acid a,c-diamide adenosyltransferase (EC 2.5.1.17), encoded by 997888.3.2871_29.peg or 997888.3.3439_30.peg.
- N1-(5-Phospho-alpha-D-ribosyl)-5,6-dimethylbenzimidazole + H2O => phosphate + N1-(alpha-D-ribosyl)-5,6-dimethylbenzimidazole in the cytosol. alpha-ribazole 5-phosphate phosphatase (EC 3.1.3.-), no gene assigned.

Genes: 997888.3.2871_29.peg, 997888.3.3439_30.peg

Subsystem: Vitamin B12 metabolism